De Novo Triacylglycerol Biosynthesis TG(14:0/20:5(5Z,8Z,11Z,14Z,17Z)/18:3(6Z,9Z,12Z)) (SMP0016858, PW017733)

Organism: Homo sapiens
Category: Metabolic

Description
A triglyceride (TG, triacylglycerol, TAG, or triacylglyceride) is an ester derived from glycerol and three fatty acids. Triglycerides are the main constituents of body fat in humans and other animals, as well as vegetable fat. They are also present in the blood to enable the bidirectional transference of adipose fat and blood glucose from the liver, and are a major component of human skin oils. (Wikipedia) De novo biosynthesis of triglycerides is also known as the phosphatidic acid pathway, and it is mainly associated with the liver and adipose tissue. All membrane-localized enzymes are coloured dark green in the image. First, dihydroxyacetone phosphate (or glycerone phosphate) from glycolysis is used by the cytosolic enzyme glycerol-3-phosphate dehydrogenase [NAD(+)] to synthesize sn-glycerol 3-phosphate. Second, the mitochondrial outer membrane enzyme glycerol-3-phosphate acyltransferase esterifies an acyl-group to the sn-1 position of sn-glycerol 3-phosphate to form 1-acyl-sn-glycerol 3-phosphate (lysophosphatidic acid or LPA). The next three steps are localized to the endoplasmic reticulum membrane. The enzyme 1-acyl-sn-glycerol-3-phosphate acyltransferase converts LPA into phosphatidic acid (1,2-diacyl-sn-glycerol 3-phosphate) by esterifying an acyl-group to the sn-2 position of the glycerol backbone. Next, magnesium-dependent phosphatidate phosphatase catalyzes the conversion of phosphatidic acid into diacylglycerol. Last, the enzyme diacylglycerol O-acyltransferase synthesizes triacylglycerol from diacylglycerol and a fatty acyl-CoA.

Proteins
Glycerol-3-phosphate acyltransferase 1, mitochondrial (GPAM, Q9HCL2); Glycerol-3-phosphate dehydrogenase [NAD(+)], cytoplasmic (GPD1, P21695); 1-acyl-sn-glycerol-3-phosphate acyltransferase alpha (AGPAT1, Q99943); Diacylglycerol O-acyltransferase 1 (DGAT1, O75907); Phosphatidate phosphatase LPIN1 (LPIN1, Q14693)

Metabolites
Coenzyme A; DG(14:0/20:5(5Z,8Z,11Z,14Z,17Z)/0:0); Dihydroxyacetone phosphate; Eicosapentaenoyl-CoA; Glycerol 3-phosphate; Hydrogen Ion; LPA(14:0/0:0); NAD; NADH; PA(14:0/20:5(5Z,8Z,11Z,14Z,17Z)); Phosphate; TG(14:0/20:5(5Z,8Z,11Z,14Z,17Z)/18:3(6Z,9Z,12Z)); Tetradecanoyl-CoA; Water; gamma-Linolenoyl-CoA

Reactions
1. NADH + Dihydroxyacetone phosphate + Hydrogen Ion => NAD + Glycerol 3-phosphate; enzyme: Glycerol-3-phosphate dehydrogenase [NAD(+)], cytoplasmic (GPD1)
2. Tetradecanoyl-CoA + Glycerol 3-phosphate => Coenzyme A + LPA(14:0/0:0); enzyme: Glycerol-3-phosphate acyltransferase 1, mitochondrial (GPAM)
3. Eicosapentaenoyl-CoA + LPA(14:0/0:0) => Coenzyme A + PA(14:0/20:5(5Z,8Z,11Z,14Z,17Z)); enzyme: 1-acyl-sn-glycerol-3-phosphate acyltransferase alpha (AGPAT1)
4. Water + PA(14:0/20:5(5Z,8Z,11Z,14Z,17Z)) => DG(14:0/20:5(5Z,8Z,11Z,14Z,17Z)/0:0) + Phosphate; enzyme: Phosphatidate phosphatase LPIN1 (LPIN1)
5. DG(14:0/20:5(5Z,8Z,11Z,14Z,17Z)/0:0) + gamma-Linolenoyl-CoA => Coenzyme A + TG(14:0/20:5(5Z,8Z,11Z,14Z,17Z)/18:3(6Z,9Z,12Z)); enzyme: Diacylglycerol O-acyltransferase 1 (DGAT1)

Linked pathways
Glycolysis via Dihydroxyacetone phosphate

References
PMID 18238778, PMID 21873652, PMID 16214399, PMID 8944226, PMID 24549054, PMID 7772607, PMID 14702039, PMID 17974005